# Cardiolipin Biosynthesis CL(12:0/15:1(11Z)/15:1(11Z)/22:1(11Z)) (PW006939)

Organism: Saccharomyces cerevisiae S288C
Source: YMDB

## Proteins
Probable 1-acyl-sn-glycerol-3-phosphate acyltransferase (SLC1, YDL052C, P33333); Glycerol-3-phosphate O-acyltransferase 1 (GPT1, YBL011W, P32784); Glycerol-3-phosphate O-acyltransferase 2 (GPT2, YKR067W, P36148); Lysophospholipid acyltransferase (ALE1, YOR175C, Q08548); CDP-diacylglycerol--glycerol-3-phosphate 3-phosphatidyltransferase (PGS1, YCL004W, P25578); Phosphatidate cytidylyltransferase (CDS1, YBR029C, P38221); Cardiolipin synthase (CRD1, YDL142C, Q07560); Lipase 5 (TGL5, YOR081C, Q12043); Lipase 4 (TGL4, YKR089C, P36165); Phosphatidylglycerophosphatase GEP4, mitochondrial (GEP4, YHR100C, P38812); Taz1p (N1NWI7); Cld1p (N1P9W4); Mitochondrial distribution and morphology protein 35 (MDM35, YKL053C-A, O60200); Mitochondrial distribution and morphology protein 10 (MDM10, YAL010C, P18409); Maintenance of mitochondrial morphology protein 1 (MMM1, YLL006W, P41800); Mitochondrial distribution and morphology protein 34 (MDM34, YGL219C, P53083); Phosphatidate cytidylyltransferase, mitochondrial (TAM41, YGR046W, P53230); Protein UPS1, mitochondrial (UPS1, YLR193C, Q05776); Lysophosphatidic acid:oleoyl-CoA acyltransferase 1 (LOA1, YPR139C, Q06508); Mitochondrial distribution and morphology protein 12 (MDM12, YOL009C, Q92328)

## Metabolites
Coenzyme A; Glycerol 3-phosphate; Pyrophosphate; LPA(16:0/0:0); Cytidine triphosphate; Palmityl-CoA; Dihydroxyacetone phosphate; Cytidine monophosphate; NADPH; NADP; hexadec-2-enoyl-CoA; palmitoyl-CoA; hydron; water; phosphate; PA(16:0/16:1(9Z)); CL(12:0/15:1(11Z)/15:1(11Z)/22:1(11Z)); 1-MLCL(0:0/16:0/16:0/16:0); 2-MLCL(16:0/16:0/16:0/0:0); CDP-DG(12:0/15:1(11Z)); CDP-DG(16:0/16:0); PA(12:0/15:1(11Z)); PGP(16:0/16:0); PG(16:0/16:0); Glycerone phosphate

## Reactions of these enzymes among the pathway's metabolites
1. CDP-DG(16:0/16:0) + Glycerol 3-phosphate => PGP(16:0/16:0) + hydron + Cytidine monophosphate; enzyme: CDP-diacylglycerol--glycerol-3-phosphate 3-phosphatidyltransferase (PGS1)
2. PGP(16:0/16:0) + water => phosphate + PG(16:0/16:0); enzyme: Phosphatidylglycerophosphatase GEP4, mitochondrial (GEP4)
3. PG(16:0/16:0) + CDP-DG(16:0/16:0) => Cytidine monophosphate + Hydrogen Ion + CL(12:0/15:1(11Z)/15:1(11Z)/22:1(11Z)); enzyme: Cardiolipin synthase (CRD1)
4. CL(12:0/15:1(11Z)/15:1(11Z)/22:1(11Z)) => 1-MLCL(0:0/16:0/16:0/16:0); enzyme: Cld1p (N1P9W4)
5. PA(12:0/15:1(11Z)) + Hydrogen Ion + Cytidine triphosphate => Pyrophosphate + CDP-DG(12:0/15:1(11Z)); enzyme: Phosphatidate cytidylyltransferase (CDS1), Phosphatidate cytidylyltransferase, mitochondrial (TAM41)
6. CDP-DG(12:0/15:1(11Z)) + Glycerol 3-phosphate => PGP(16:0/16:0) + Hydrogen Ion + Cytidine monophosphate; enzyme: CDP-diacylglycerol--glycerol-3-phosphate 3-phosphatidyltransferase (PGS1)
7. 2-MLCL(16:0/16:0/16:0/0:0) => CL(12:0/15:1(11Z)/15:1(11Z)/22:1(11Z)); enzyme: Taz1p (N1NWI7)